# Cardiolipin Biosynthesis CL(i-12:0/i-21:0/a-21:0/i-22:0) (SMP0054059, PW054967)

Organism: Homo sapiens
Category: Disease

## Summary
Cardiolipin (CL) is an important component of the inner mitochondrial membrane where it constitutes about 20% of the total lipid composition. It is essential for the optimal function of numerous enzymes that are involved in mitochondrial energy metabolism. (Wikipedia) Cardiolipin biosynthesis occurs mainly in the mitochondria, but there also exists an alternative synthesis route for CDP-diacylglycerol that takes place in the endoplasmic reticulum. This second route may supplement this pathway. All membrane-localized enzymes are coloured dark green in the image. First, dihydroxyacetone phosphate (or glycerone phosphate) from glycolysis is used by the cytosolic enzyme glycerol-3-phosphate dehydrogenase [NAD(+)] to synthesize sn-glycerol 3-phosphate. Second, the mitochondrial outer membrane enzyme glycerol-3-phosphate acyltransferase esterifies an acyl-group to the sn-1 position of sn-glycerol 3-phosphate to form 1-acyl-sn-glycerol 3-phosphate (lysophosphatidic acid or LPA). Third, the enzyme 1-acyl-sn-glycerol-3-phosphate acyltransferase converts LPA into phosphatidic acid (PA or 1,2-diacyl-sn-glycerol 3-phosphate) by esterifying an acyl-group to the sn-2 position of the glycerol backbone. PA is then transferred to the inner mitochondrial membrane to continue cardiolipin synthesis. Fourth, magnesium-dependent phosphatidate cytidylyltransferase catalyzes the conversion of PA into CDP-diacylglycerol. Fifth, CDP-diacylglycerol--glycerol-3-phosphate 3-phosphatidyltransferase synthesizes phosphatidylglycerophosphate (PGP). Sixth, phosphatidylglycerophosphatase and protein-tyrosine phosphatase dephosphorylates PGP to form phosphatidylglycerol (PG). Last, cardiolipin synthase catalyzes the synthesis of cardiolipin by transferring a phosphatidyl group from a second CDP-diacylglycerol to PG. It requires a divalent metal cation cofactor. Newly synthesized cardiolipins undergo remodeling, a process carried out by the enzyme tafazzin. A mutated tafazzin gene disrupts this post-synthetic remodeling and causes Barth syndrome (BTHS), an X-linked human disease (PMID: 16973164). BTHS patients seem to lack acyl specificity and consequently, many potential cardiolipin species can exist (PMID: 16226238).

## Reactions and transport
1. NADH + Dihydroxyacetone phosphate + Hydrogen Ion => NAD + Glycerol 3-phosphate; catalyst: Glycerol-3-phosphate dehydrogenase [NAD(+)], cytoplasmic (GPD1)
2. Isododecanoyl-CoA + Glycerol 3-phosphate => Coenzyme A + LPA(i-12:0/0:0); catalyst: Glycerol-3-phosphate acyltransferase 1, mitochondrial (GPAM)
3. LPA(i-12:0/0:0) + Isoheneicosanoyl-CoA => Coenzyme A + PA(i-12:0/i-21:0); catalyst: 1-acyl-sn-glycerol-3-phosphate acyltransferase epsilon (AGPAT5)
4. Cytidine triphosphate + PA(i-12:0/i-21:0) => CDP-DG(i-12:0/i-21:0) + Pyrophosphate; catalyst: Phosphatidate cytidylyltransferase 2 (CDS2); EC 2.7.7.41
5. CDP-DG(i-12:0/i-21:0) + Glycerol 3-phosphate => Cytidine monophosphate + PGP(i-12:0/i-21:0); catalyst: CDP-diacylglycerol--glycerol-3-phosphate 3-phosphatidyltransferase, mitochondrial (PGS1); EC 2.7.8.5
6. Water + PGP(i-12:0/i-21:0) => Phosphate + PG(i-12:0/i-21:0); catalyst: Phosphatidylglycerophosphatase and protein-tyrosine phosphatase 1 (PTPMT1)
7. CDP-DG(a-21:0/i-22:0) + PG(i-12:0/i-21:0) => Cytidine monophosphate + CL(i-12:0/i-21:0/a-21:0/i-22:0); catalyst: Cardiolipin synthase (CRLS1)

## Linked pathways
Glycolysis via Dihydroxyacetone phosphate

## Proteins
Phosphatidate cytidylyltransferase 2 (CDS2, O95674); Cardiolipin synthase (CRLS1, Q9UJA2); CDP-diacylglycerol--glycerol-3-phosphate 3-phosphatidyltransferase, mitochondrial (PGS1, Q32NB8); Glycerol-3-phosphate acyltransferase 1, mitochondrial (GPAM, Q9HCL2); Glycerol-3-phosphate dehydrogenase [NAD(+)], cytoplasmic (GPD1, P21695); Phosphatidylglycerophosphatase and protein-tyrosine phosphatase 1 (PTPMT1, Q8WUK0); 1-acyl-sn-glycerol-3-phosphate acyltransferase epsilon (AGPAT5, Q9NUQ2)

## Metabolites
CDP-DG(a-21:0/i-22:0); CDP-DG(i-12:0/i-21:0); CL(i-12:0/i-21:0/a-21:0/i-22:0); Coenzyme A; Cytidine monophosphate; Cytidine triphosphate; Dihydroxyacetone phosphate; Glycerol 3-phosphate; Hydrogen Ion; Isododecanoyl-CoA; Isoheneicosanoyl-CoA; LPA(i-12:0/0:0); NAD; NADH; PA(i-12:0/i-21:0); PG(i-12:0/i-21:0); PGP(i-12:0/i-21:0); Phosphate; Pyrophosphate; Water

## References
PMID 16678169, PMID 21173190, PMID 22409430, PMID 18238778, PMID 16460752, PMID 24549054, PMID 7772607, PMID 14702039, PMID 17974005